One subsystem of AGORA2 Streptococcus agalactiae LMG 14838, a genome-scale metabolic model of Streptococcus agalactiae LMG 14838, version 2.01: 11 reactions and 13 genes.

1. acetyl-CoA C-acyltransferase (butanoyl-CoA) (r), EC 2.3.1.16
   Acetyl-CoA + Butanoyl-CoA ⇌ 3-Oxohexanoyl-CoA + CoA  (cytosol)
   Genes: SAG0137_RS13085 or (SAG0137_RS13085 or WP_000796102.1)

2. acetyl-CoA C-acyltransferase (hexanoyl-CoA) (r), EC 2.3.1.16
   Acetyl-CoA + Hexanoyl-CoA (n-C6:0CoA) ⇌ 3-Oxooctanoyl-CoA + CoA  (cytosol)
   Genes: SAG0137_RS13085

3. acetyl-CoA C-acyltransferase (octanoyl-CoA) (r), EC 2.3.1.16
   Acetyl-CoA + Octanoyl-CoA (n-C8:0CoA) ⇌ 3-Oxodecanoyl-CoA + CoA  (cytosol)
   Genes: SAG0137_RS13085

4. acetyl-CoA C-acyltransferase (decanoyl-CoA) (r), EC 2.3.1.16
   Acetyl-CoA + Decanoyl-CoA (n-C10:0CoA) ⇌ 3-Oxododecanoyl-CoA + CoA  (cytosol)
   Genes: SAG0137_RS13085

5. acetyl-CoA C-acyltransferase (dodecanoyl-CoA) (r), EC 2.3.1.16
   Acetyl-CoA + Dodecanoyl-CoA (n-C12:0CoA) ⇌ 3-Oxotetradecanoyl-CoA + CoA  (cytosol)
   Genes: SAG0137_RS13085

6. acetyl-CoA C-acyltransferase (tetradecanoyl-CoA) (r), EC 2.3.1.16
   Acetyl-CoA + Tetradecanoyl-CoA (n-C14:0CoA) ⇌ 3-oxopalmitoyl-CoA(4-) + CoA  (cytosol)
   Genes: SAG0137_RS13085

7. Acetyl Coenzyme A Acp Transacylase, EC 2.3.1.38
   acyl carrier protein + Acetyl-CoA ⇌ Acetyl-ACP + CoA  (cytosol)
   Genes: (SAG0137_RS18345 or SAG0137_RS14375 or SAG0137_RS14655 or SAG0137_RS17820) and SAG0137_RS17795

8. (3S)-3-Hydroxyacyl-CoA:NAD+ oxidoreductase
   (S)-3-Hydroxyacyl-CoA + NAD+ ⇌ 3-Oxoacyl-CoA + H+ + NADH  (cytosol)
   Genes: SAG0137_RS15510

9. (S)-3-Hydroxybutanoyl-CoA:NADP+ oxidoreductase
   3-Hydroxybutanoyl-CoA + NADP+ ⇌ Acetoacetyl-CoA + 2 H+ + NADPH  (cytosol)
   Genes: SAG0137_RS15510 or WP_000153119.1

10. Malonyl Coenzyme A-Acp Transacylase, EC 2.3.1.85
   acyl carrier protein + Malonyl-CoA ⇌ CoA + Malonyl-[acyl-carrier protein]  (cytosol)
   Genes: WP_001044783.1 or SAG0137_RS17810

11. Palmitoyl-CoA:retinol O-acyltransferase
   O2 + Palmitoyl-CoA (n-C16:0CoA) + All-trans-Retinol → Retinyl Palmitate + CoA + H2O  (cytosol)
   Genes: SAG0137_RS23770 or WP_032455382.1

Subsystem: Fatty acid oxidation